# RNA polymerase - Flavobacterium sp. WV_118_3
KEGG pathway flr03020
Organism: Flavobacterium sp. WV_118_3 (Prokaryotes > Bacteria > Bacteroidota > Flavobacterium)
Genes are placed on KEGG's reference pathway by orthology. The organism may not use every step.
Only part of this genome's gene assignments is listed here.
Class: Genetic Information Processing > Transcription

Genes
rpoB (ABFU83_11675): DNA-directed RNA polymerase subunit beta [K03043; EC 2.7.7.6]
rpoC (ABFU83_11670): DNA-directed RNA polymerase subunit beta' [K03046; EC 2.7.7.6]
